Path2Models BMID000000140367: Toluene degradation
Organism: Cellulomonas fimi (strain ATCC 484 / DSM 20113 / JCM 1341 / NBRC 15513 / NCIMB 8980 / NCTC 7547)
2 reactions and 2 genes.
The model assigns no subsystems; reactions are grouped by the KEGG pathway of their KEGG reaction, so a group may be only a fragment of its pathway. Arrows are two-way because the pipeline did not curate directions.

- H(+) + NADH(2-) + dioxygen + toluene <=> toluene-cis-1,2-dihydrodiol + NAD(+) in the intracellular. toluene,NADH:oxygen oxidoreductase (1,2-hydroxylating) (EC 1.14.12.11), encoded by Celf_1695.
- H(+) + 3-phenylphenol + dioxygen + NADPH <=> 3-methylcatechol + H2O + NADP(+) in the intracellular. 3-Cresol,NADPH:oxogen oxidoreductase (2-hydroxylating) (EC 1.14.13.7), encoded by Celf_2070.